One subsystem of Gut microbiome atlas model msp_0538, a genome-scale metabolic model of Phascolarctobacterium succinatutens (metagenomic species pangenome msp_0538): 13 reactions.
The model file names no subsystems; reactions are grouped by the subsystem or pathway that their identifiers have in BiGG, VMH, KEGG or MetaCyc, so a group may be only a fragment of its pathway.

1. UDPglucose 4-epimerase, EC 5.1.3.2
   UDP-glucose <=> UDP-galactose  (cytosol)

2. Galactosylglycerol galactohydrolase, EC 3.2.1.22
   H2O + Galactosylglycerol => Glycerol + Galactose  (cytosol)

3. 1-alpha-D-Galactosyl-myo-inositol galactohydrolase, EC 3.2.1.22
   H2O + Galactinol => Galactose + L-Inositol  (cytosol)

4. Epimelibiose galactohydrolase, EC 3.2.1.22
   H2O + Epimelibiose => Galactose + D-Mannose  (cytosol)

5. Melibiitol galactohydrolase, EC 3.2.1.22
   H2O + Melibiitol => Galactose + Sorbitol  (cytosol)

6. ATP:D-tagatose-6-phosphate 1-phosphotransferase, EC 2.7.1.11, 2.7.1.144, 2.7.1.145, 2.7.1.56
   ATP + D-Tagatose 6-phosphate => ADP + D-Tagatose 1,6-biphosphate  (cytosol)

7. D-Tagatose 1,6-bisphosphate triosephosphate lyase, EC 4.1.2.40
   D-Tagatose 1,6-biphosphate <=> Glycerone-phosphate + Glyceraldehyde3-phosphate  (cytosol)

8. a-galactosidase (stachyose), EC 3.2.1.22
   H2O + Stachyose => Galactose + Melitose  (cytosol)

9. Raffinose galactohydrolase, EC 3.2.1.22
   H2O + Melitose => Sucrose + Galactose  (cytosol)

10. alpha-D-Glucoside glucohydrolase, EC 3.2.1.20, 3.2.1.26, 3.2.1.48
   H2O + Sucrose => D-Glucose + D-Fructose  (cytosol)

11. rxn03838, EC 3.2.1.22
   H2O + Manninotriose => Galactose + Melibiose  (cytosol)

12. alpha-D-Glucoside glucohydrolase, EC 3.2.1.20, 3.2.1.22
   H2O + Melibiose => D-Glucose + Galactose  (cytosol)

13. Protein-N(pai)-phosphohistidine:N-Acetyl-D-galactosamine, EC 2.7.1.69
   H+ + N-Acetyl-D-chondrosamine + Protein N-pros-phosphohistidine => N-Acetyl-D-galactosamine 6-phosphate + Protein histidine  (cytosol)

Subsystem: Galactose metabolism